One subsystem of AGORA2 Staphylococcus aureus M0351, a genome-scale metabolic model of Staphylococcus aureus M0351, version 2.01: 10 reactions and 10 genes.

reaction | equation | compartment | EC | gene rule | PMID
glutamate-1-semialdehyde aminotransferase | L-Glutamate 1-semialdehyde <-> 5-Amino-4-oxopentanoate | cytosol | 5.4.3.8 | UGW_RS12100 or UGW_RS13265 | -
Porphobilinogen Synthase | 2 5-Amino-4-oxopentanoate -> 2 H2O + H+ + Porphobilinogen | cytosol | 4.2.1.24 | UGW_RS12105 | -
Hydroxymethylbilane Synthase | H2O + 4 Porphobilinogen -> Hydroxymethylbilane + 4 Ammonium | cytosol | 2.5.1.61, 4.3.1.8 | UGW_RS12115 | -
Uroporphyrinogen-Iii Synthase | Hydroxymethylbilane -> H2O + Uroporphyrinogen III | cytosol | 4.2.1.75 | UGW_RS12110 | -
Uroporphyrinogen Decarboxylase (Uroporphyrinogen Iii) | 4 H+ + Uroporphyrinogen III -> 4 CO2 + Coproporphyrinogen III | cytosol | 4.1.1.37 | UGW_RS12965 | -
Coproporphyrinogen Oxidase (O2 Required) | Coproporphyrinogen III + 2 H+ + O2 -> 2 CO2 + 2 H2O + Protoporphyrinogen IX | cytosol | 1.3.3.3 | UGW_RS11700 | -
protoporphyrin hydrolase | 3 O2 + 2 Protoporphyrinogen IX -> 6 H2O + 2 Protoporphyrin | cytosol | 1.3.3.4 | UGW_RS12955 | -
Ferrochelatase, Cytosol | Fe2+ + Protoporphyrin -> 2 H+ + Protoheme | cytosol | - | UGW_RS12960 | -
Heme O synthase | Farnesyl diphosphate + H2O + Protoheme -> Heme O + Diphosphate | cytosol | 2.5.1.- | UGW_RS09405 | -
uroporphyrinogen decarboxylase (uroporphyrinogen I) | UroporphyrinogenI + 4 H+ -> 4 CO2 + Coproporphyrinogen I | cytosol | 4.1.1.37 | UGW_RS12965 | -

Genes: UGW_RS11700, UGW_RS12960, UGW_RS12100, UGW_RS13265, UGW_RS09405, UGW_RS12115, UGW_RS12105, UGW_RS12955, UGW_RS12110, UGW_RS12965

Subsystem: Heme synthesis